# Carbon fixation pathways in prokaryotes - Corynebacterium glutamicum ATCC 21831
KEGG pathway cgj00720
Organism: Corynebacterium glutamicum ATCC 21831 (Prokaryotes > Bacteria > Actinomycetota > Corynebacterium)
Derived from the reference map by orthology, which does not show that the pathway is active here.
Class: Metabolism > Energy metabolism

Carbon fixation is an important pathway for autotrophs living in various environments. Plants and cyanobacteria fix CO2 as organic compounds using solar energy mainly by the reductive pentose phosphate cycle (also called Calvin cycle, Calvin-Benson cycle, or Calvin-Benson-Bassham cycle). There are, at least, five additional carbon fixation pathways known to exist in autotrophic bacteria and archaea, which differ in reducing compounds, energy source, and oxygen sensitivity of enzymes. (i) The reductive citric acid cycle (Arnon-Buchanan cycle) is found in microaerophiles and anaerobes, such as green sulfur bacteria. In one complete turn of this cycle, four molecules of CO2 are fixed by the enzymes that are sensitive to oxygen, resulting in the production of one molecule of oxaloacetate, which is itself an intermediate of the cycle. (ii) The reductive acetyl-CoA pathway (Wood-Ljungdahl pathway) is found in strictly anaerobic bacteria and archaea (Proteobacteria, Planctomycetes, Spirochaetes, and Euryarchaeota), some of which are methane-forming. A bifunctional enzyme, carbon monoxide dehydrogenase/acetyl-CoA synthase, catalyzes the reactions from CO2 to CO and from CO2 to a methyl group, and then to generate acetyl-CoA. (iii) The 3-hydroxypropionate bicycle is found in some green non-sulphur bacteria of the family Chloroflexaceae. In one complete turn of this bicycle, three molecules of bicarbonate are converted into one molecule of pyruvate. In addition, this bicycle provides the secondary benefit of useful intermediates for biosynthesis: acetyl-CoA, glyoxylate, and succinyl-CoA. (iv) The hydroxypropionate-hydroxybutyrate cycle is found in aerobic Crenarchaeota, Acidianus, Metallosphaera, and Sulfolobales. Some of the intermediates and the carboxylation reactions are the same as in the 3-hydroxypropionate bicycle. One complete turn of this cycle generates two molecules of acetyl-CoA, one of which is reutilized in the the cycle and the other is removed for cell material biosynthesis. (v) The dicarboxylate-hydroxybutyrate cycle was named after its intermediates: succinate (a kind of dicarboxylate) and hydroxybutyrate. This cycle has been found only in Ignicoccus hospitals, a strictly anaerobic hyperthermophilic archaea. Recent genome study suggests that this cycle may exist in Desulfurococcales (to which Ignicoccus belongs) and Thermoproteales (a taxon close to the origin of archaea). The first half of the cycle, from acetyl-CoA to succinate-CoA, corresponds to the reductive citric acid cycle and the latter half of the cycle, from succinate-CoA to two molecules of acetyl-CoA, corresponds to the hydroxypropionate-hydroxybutyrate cycle.

Phosphate acetyltransferase-acetate kinase pathway, acetyl-CoA => acetate (module M00579, complete in this genome)
(1) Acetyl-CoA <=> Acetyl phosphate. Acetyl-CoA + Orthophosphate <=> CoA + Acetyl phosphate (R00230, EC 2.3.1.8). Catalysed by phosphate acetyltransferase: AR0_13365.
(2) Acetyl phosphate <=> Acetate. ATP + Acetate <=> ADP + Acetyl phosphate (R00315, EC 2.7.2.1). Catalysed by acetate kinase: AR0_13360.

Reductive citrate cycle (Arnon-Buchanan cycle) (module M00173, partly present)
(1) Acetyl-CoA => Pyruvate. Reaction R01196 or R10866. No gene is listed for this step.
(2) Pyruvate => Phosphoenolpyruvate. ATP + Pyruvate + H2O <=> AMP + Phosphoenolpyruvate + Orthophosphate (R00199, EC 2.7.9.2). Catalysed by pyruvate, water dikinase: AR0_03375, AR0_03380.
(3) Phosphoenolpyruvate => Oxaloacetate. Orthophosphate + Oxaloacetate <=> H2O + Phosphoenolpyruvate + CO2 (R00345, EC 4.1.1.31). Catalysed by phosphoenolpyruvate carboxylase: AR0_08430.
* Alternative to steps 2-3: Pyruvate => Oxaloacetate. ATP + Pyruvate + HCO3- <=> ADP + Orthophosphate + Oxaloacetate (R00344, EC 6.4.1.1). Catalysed by pyruvate carboxylase: AR0_04035.
(4) Oxaloacetate => (S)-Malate. (S)-Malate + NAD+ <=> Oxaloacetate + NADH + H+ (R00342, EC 1.1.1.37). Catalysed by malate dehydrogenase: AR0_11395.
(5) (S)-Malate <=> Fumarate. (S)-Malate <=> Fumarate + H2O (R01082, EC 4.2.1.2). Catalysed by fumarate hydratase, class II: aspA (AR0_05550).
(6) Fumarate <=> Succinate. Quinone + Succinate <=> Hydroquinone + Fumarate (R02164, EC 1.3.5.1). Catalysed by succinate dehydrogenase flavoprotein subunit: sdhA (AR0_02390); succinate dehydrogenase iron-sulfur subunit: AR0_02395; succinate dehydrogenase cytochrome b subunit: AR0_02385.
(7) Succinate => Succinyl-CoA. ATP + Succinate + CoA <=> ADP + Orthophosphate + Succinyl-CoA (R00405, EC 6.2.1.5). Catalysed by succinyl-CoA synthetase alpha subunit: AR0_12325; succinyl-CoA synthetase beta subunit: AR0_12330.
(8) Succinyl-CoA => 2-Oxoglutarate. Reaction R01197. No gene is listed for this step.
(9) 2-Oxoglutarate => Isocitrate. Isocitrate + NADP+ <=> 2-Oxoglutarate + CO2 + NADPH + H+ (R00267, EC 1.1.1.42). Catalysed by isocitrate dehydrogenase: AR0_03910.
(10) Isocitrate => cis-Aconitate. Isocitrate <=> cis-Aconitate + H2O (R01900, EC 4.2.1.3). Catalysed by aconitate hydratase A / 2-methylisocitrate dehydratase: acnA (AR0_08240).
(11) cis-Aconitate => Citrate. Citrate <=> cis-Aconitate + H2O (R01325, EC 4.2.1.3). Catalysed by aconitate hydratase A / 2-methylisocitrate dehydratase: acnA.
(12) Citrate => (3S)-Citryl-CoA. Reaction R01322. No gene is listed for this step.
(13) (3S)-Citryl-CoA => Oxaloacetate + Acetyl-CoA. Reaction R00354. No gene is listed for this step.

Further reactions
* (S)-Methylmalonyl-CoA => (R)-Methylmalonyl-CoA. (R)-Methylmalonyl-CoA <=> (S)-Methylmalonyl-CoA (R02765, EC 5.1.99.1). Catalysed by methylmalonyl-CoA/ethylmalonyl-CoA epimerase: AR0_06585.
* Acetoacetyl-CoA => Acetyl-CoA. 2 Acetyl-CoA <=> CoA + Acetoacetyl-CoA (R00238, EC 2.3.1.9). Catalysed by acetyl-CoA C-acetyltransferase: AR0_06325, AR0_11455.
* 10-Formyltetrahydrofolate => 5,10-Methenyltetrahydrofolate. 5,10-Methenyltetrahydrofolate + H2O <=> 10-Formyltetrahydrofolate + H+ (R01655, EC 3.5.4.9). Catalysed by methylenetetrahydrofolate dehydrogenase (NADP+) / methenyltetrahydrofolate cyclohydrolase: AR0_03830.
* 5,10-Methenyltetrahydrofolate => 5,10-Methylenetetrahydrofolate. 5,10-Methylenetetrahydrofolate + NADP+ <=> 5,10-Methenyltetrahydrofolate + NADPH (R01220, EC 1.5.1.5). Catalysed by methylenetetrahydrofolate dehydrogenase (NADP+) / methenyltetrahydrofolate cyclohydrolase: AR0_03830.
* 5,10-Methylenetetrahydrofolate => 5-Methyltetrahydrofolate. 5-Methyltetrahydrofolate + NAD+ <=> 5,10-Methylenetetrahydrofolate + NADH + H+ (R07168, EC 1.5.1.54). Catalysed by methylenetetrahydrofolate reductase (NADH): AR0_10315.

Modules complete in this genome
* Phosphate acetyltransferase-acetate kinase pathway, acetyl-CoA => acetate (M00579)
